# Fructose and mannose metabolism - Chlamydia trachomatis F/SotonF3
KEGG pathway ctrf00051
Organism: Chlamydia trachomatis F/SotonF3 (Prokaryotes > Bacteria > Chlamydiota > Chlamydia)
The steps and any description are KEGG's general ones. This genome's genes are matched to them by orthology.
Only part of this genome's gene assignments is listed here.
Class: Metabolism > Carbohydrate metabolism

## Reactions
D-Mannose 6-phosphate <=> D-Mannose 1-phosphate (R01818, EC 5.4.2.8). Catalysed by phosphomannomutase: SOTONF3_00304.
D-Fructose 6-phosphate => D-Fructose 1,6-bisphosphate. ATP + D-Fructose 6-phosphate <=> ADP + D-Fructose 1,6-bisphosphate (R00756, EC 2.7.1.11). Catalysed by 6-phosphofructokinase 1: SOTONF3_00210.
D-Fructose 6-phosphate <=> D-Fructose 1,6-bisphosphate. Diphosphate + D-Fructose 6-phosphate <=> Orthophosphate + D-Fructose 1,6-bisphosphate (R00764, EC 2.7.1.90). Catalysed by diphosphate-dependent phosphofructokinase: SOTONF3_00212.
D-Fructose 1,6-bisphosphate <=> D-Glyceraldehyde 3-phosphate. D-Fructose 1,6-bisphosphate <=> Glycerone phosphate + D-Glyceraldehyde 3-phosphate (R01068, EC 4.1.2.13). Catalysed by fructose-bisphosphate aldolase, class I: SOTONF3_00222.
D-Glyceraldehyde 3-phosphate <=> Glycerone phosphate (R01015, EC 5.3.1.1). Catalysed by triosephosphate isomerase (TIM): SOTONF3_00343.
D-Fructose 1-phosphate <=> Glycerone phosphate + D-Glyceraldehyde (R02568, EC 4.1.2.13). Catalysed by fructose-bisphosphate aldolase, class I: SOTONF3_00222.
